Lactobacillus plantarum strain FlyG9.1.4 (Tjmoutinho/Lactobacillus): Histidine metabolism
Organism: Lactiplantibacillus plantarum
15 reactions and 15 genes.
The model file names no subsystems; reactions are grouped by the subsystem or pathway that their identifiers have in BiGG, VMH, KEGG or MetaCyc, so a group may be only a fragment of its pathway.

1. 5-Amino-2-oxopentanoate:2-oxoglutarate aminotransferase, EC 2.6.1.9
   2-Oxoglutarate + L-histidinol-phosphate <-> L-Glutamate + imidazole acetol-phosphate  (cytosol)
   Genes: 1590_._606_._peg_._1955

2. N-Formimino-L-glutamate formiminohydrolase, EC 3.5.3.8
   L-Glutamate + Formamide -> H2O + N-Formimino-L-glutamate  (cytosol)
   Genes: 1590_._606_._peg_._2767

3. 5-Formiminotetrahydrofolate:L-glutamate N-formiminotransferase, EC 2.1.2.5
   L-Glutamate + 5-Formiminotetrahydrofolate <-> Tetrahydrofolate + N-Formimino-L-glutamate  (cytosol)
   Genes: 1590_._606_._peg_._415

4. 1-(5-phospho-D-ribosyl)-ATP:diphosphate phospho-alpha-D-ribosyl-transferase, EC 2.4.2.17
   ATP + PRPP -> PPi + H+ + Phosphoribosyl-ATP  (cytosol)
   Genes: 1590_._606_._peg_._1946

5. Phosphoribosyl-ATP pyrophosphohydrolase, EC 3.6.1.31
   H2O + Phosphoribosyl-ATP -> PPi + 2 H+ + Phosphoribosyl-AMP  (cytosol)
   Genes: 1590_._606_._peg_._1953 and 1590_._606_._peg_._1954

6. 1-(5-phospho-D-ribosyl)-AMP 1,6-hydrolase, EC 3.5.4.19
   H2O + Phosphoribosyl-AMP <-> phosphoribosylformiminoaicar-phosphate  (cytosol)
   Genes: 1590_._606_._peg_._1953 and 1590_._606_._peg_._1954

7. N-(5'-Phospho-D-ribosylformimino)-5-amino-1- (5''-phospho-D-ribosyl)-4-imidazolecarboxamide ketol-isomerase, EC 5.3.1.16
   H+ + phosphoribosylformiminoaicar-phosphate <-> phosphoribulosylformimino-AICAR-phosphate  (cytosol)
   Genes: 1590_._606_._peg_._1951

8. Imidazole-glycerol-3-phosphate synthase, EC 2.4.2.-, 4.1.3.-, 4.3.2.10
   L-Glutamine + phosphoribulosylformimino-AICAR-phosphate -> L-Glutamate + 2 H+ + D-erythro-imidazol-glycerol-phosphate + AICAR  (cytosol)
   Genes: 1590_._606_._peg_._1952

9. D-erythro-1-(Imidazol-4-yl)glycerol 3-phosphate hydro-lyase, EC 4.2.1.19
   D-erythro-imidazol-glycerol-phosphate -> H2O + imidazole acetol-phosphate  (cytosol)
   Genes: 1590_._606_._peg_._1949 or 1590_._606_._peg_._2273

10. L-Histidinol-phosphate phosphohydrolase, EC 3.1.3.15
   H2O + L-histidinol-phosphate -> Phosphate + L-Histidinol  (cytosol)
   Genes: 1590_._606_._peg_._1945

11. L-Histidinol:NAD+ oxidoreductase, EC 1.1.1.23
   NAD + L-Histidinol <-> NADH + H+ + L-Histidinal  (cytosol)
   Genes: 1590_._606_._peg_._1948 or 1590_._606_._peg_._1948

12. L-Histidinal:NAD+ oxidoreductase, EC 1.1.1.23
   H2O + NAD + L-Histidinal -> NADH + 2 H+ + L-Histidine  (cytosol)
   Genes: 1590_._606_._peg_._1948 or 1590_._606_._peg_._1948

13. beta-Alanyl-N(pai)-methyl-L-histidine hydrolase, EC 3.4.13.20, 3.4.13.5
   H2O + Anserine <-> beta-Alanine + 1-Methylhistidine  (cytosol)
   Genes: 1590_._606_._peg_._2060

14. N-Formyl-L-aspartate amidohydrolase, EC 3.5.1.15, 3.5.1.8
   H2O + N-Formyl-L-aspartate <-> L-Aspartate + Formate  (cytosol)
   Genes: 1590_._606_._peg_._2423

15. Imidazole acetaldehyde:NAD+ oxidoreductase, EC 1.2.1.3
   H2O + NAD + Imidazole acetaldehyde -> NADH + 2 H+ + 4-Imidazoleacetate  (cytosol)
   Genes: 1590_._606_._peg_._2643

Genes: 1590_._606_._peg_._1955, 1590_._606_._peg_._1946, 1590_._606_._peg_._1945, 1590_._606_._peg_._1948, 1590_._606_._peg_._1953, 1590_._606_._peg_._1954, 1590_._606_._peg_._2060, 1590_._606_._peg_._1951, 1590_._606_._peg_._2423, 1590_._606_._peg_._1952, 1590_._606_._peg_._2643, 1590_._606_._peg_._2767, 1590_._606_._peg_._1949, 1590_._606_._peg_._2273, 1590_._606_._peg_._415